Sulfur metabolism - Klebsiella pneumoniae subsp. pneumoniae KPR0928
KEGG pathway kpq00920
Organism: Klebsiella pneumoniae subsp. pneumoniae KPR0928 (Prokaryotes > Bacteria > Enterobacteria > Klebsiella)
Genes are placed on KEGG's reference pathway by orthology. The organism may not use every step.
Class: Metabolism > Energy metabolism

Sulfur is an essential element for life and the metabolism of organic sulfur compounds plays an important role in the global sulfur cycle. Sulfur occurs in various oxidation states ranging from +6 in sulfate to -2 in sulfide (H2S). Sulfate reduction can occur in both an energy consuming assimilatory pathway and an energy producing dissimilatory pathway. The assimilatory pathway, which is found in a wide range of organisms, produces reduced sulfur compounds for the biosynthesis of S-containing amino acids and does not lead to direct excretion of sulfide. In the dissimilatory pathway, which is restricted to obligatory anaerobic bacterial and archaeal lineages, sulfate (or sulfur) is the terminal electron acceptor of the respiratory chain producing large quantities of inorganic sulfide. Both pathways start from the activation of sulfate by reaction with ATP to form adenylyl sulfate (APS). In the assimilatory pathway APS is converted to 3'-phosphoadenylyl sulfate (PAPS) and then reduced to sulfite, and sulfite is further reduced to sulfide by the assimilatory sulfite reductase. In the dissimilatory pathway APS is directly reduced to sulfite, and sulfite is further reduced to sulfide by the dissimilatory sulfite reductase. The capacity for oxidation of sulfur is quite widespread among bacteria and archaea, comprising phototrophs and chemolithoautotrophs. The SOX (sulfur-oxidation) system is a well-known sulfur oxidation pathway and is found in both photosynthetic and non-photosynthetic sulfur-oxidizing bacteria. Green sulfur bacteria and purple sulfur bacteria carry out anoxygenic photosynthesis with reduced sulfur compounds such as sulfide and elemental sulfur, as well as thiosulfate (in some species with the SOX system), as the electron donor for photoautotrophic growth. In some chemolithoautotrophic sulfur oxidizers (such as Thiobacillus denitrificans), it has been suggested that dissimilatory sulfur reduction enzymes operate in the reverse direction, forming a sulfur oxidation pathway from sulfite to APS and then to sulfate.

Assimilatory sulfate reduction, sulfate => H2S (module M00176, complete in this genome)
(1) Sulfate <=> Adenylyl sulfate. ATP + Sulfate <=> Diphosphate + Adenylyl sulfate (R00529, EC 2.7.7.4). Catalysed by sulfate adenylyltransferase subunit 1: cysN (KPR0928_20345); sulfate adenylyltransferase subunit 2: KPR0928_20350.
(2) Adenylyl sulfate => 3'-Phosphoadenylyl sulfate. ATP + Adenylyl sulfate <=> ADP + 3'-Phosphoadenylyl sulfate (R00509, EC 2.7.1.25). Catalysed by adenylylsulfate kinase: KPR0928_20340.
(3) 3'-Phosphoadenylyl sulfate => Sulfite. Thioredoxin + 3'-Phosphoadenylyl sulfate <=> Thioredoxin disulfide + Sulfite + Adenosine 3',5'-bisphosphate (R02021, EC 1.8.4.8). Catalysed by phosphoadenosine phosphosulfate reductase: KPR0928_20365.
(4) Sulfite <=> Hydrogen sulfide. Hydrogen sulfide + 3 NADP+ + 3 H2O <=> Sulfite + 3 NADPH + 3 H+ (R00858, EC 1.8.1.2). Catalysed by sulfite reductase (NADPH) flavoprotein alpha-component: cysJ (KPR0928_20375); sulfite reductase (NADPH) hemoprotein beta-component: KPR0928_20370.

Cysteine biosynthesis, serine => cysteine (module M00021, complete in this genome)
(1) L-Serine => O-Acetyl-L-serine. L-Serine + Acetyl-CoA <=> O-Acetyl-L-serine + CoA (R00586, EC 2.3.1.30). Catalysed by serine O-acetyltransferase: cysE (KPR0928_24960).
(2) O-Acetyl-L-serine + Hydrogen sulfide => L-Cysteine. O-Acetyl-L-serine + Hydrogen sulfide <=> L-Cysteine + Acetate (R00897, EC 2.5.1.47). Catalysed by cysteine synthase: KPR0928_18710.

Further reactions
* 3-(Methylthio)propanoate => 3-(Methylthio)propanoyl-CoA. ATP + 3-(Methylthio)propanoate + CoA <=> AMP + Diphosphate + 3-(Methylthio)propanoyl-CoA (R10820, EC 6.2.1.44). Catalysed by 3-(methylthio)propionyl---CoA ligase: KPR0928_10155.
* 3'-Phosphoadenylyl sulfate => Adenylyl sulfate. 3'-Phosphoadenylyl sulfate + H2O <=> Adenylyl sulfate + Orthophosphate (R00508, EC 3.1.3.7). Catalysed by 3'(2'), 5'-bisphosphate nucleotidase: KPR0928_02350.
* O-Succinyl-L-homoserine + Hydrogen sulfide => Succinate + L-Homocysteine. O-Succinyl-L-homoserine + Hydrogen sulfide <=> L-Homocysteine + Succinate (R01288, EC 2.5.1.48). Catalysed by cystathionine gamma-synthase: KPR0928_00440.
* Dimethyl sulfoxide => Dimethyl sulfide. Dimethyl sulfide + Menaquinone + H2O <=> Dimethyl sulfoxide + Menaquinol (R09501, EC 1.8.5.3). Catalysed by anaerobic dimethyl sulfoxide reductase subunit A: KPR0928_08955; anaerobic dimethyl sulfoxide reductase subunit B: KPR0928_08960, KPR0928_12430; anaerobic dimethyl sulfoxide reductase subunit C: KPR0928_08965.
* Thiosulfate => Sulfite. Thiosulfate + Cyanide ion <=> Sulfite + Thiocyanate (R01931, EC 2.8.1.1). Catalysed by thiosulfate/3-mercaptopyruvate sulfurtransferase: sseA (KPR0928_19155); thiosulfate sulfurtransferase: glpE (KPR0928_24130).
* L-Homoserine => O-Succinyl-L-homoserine. Succinyl-CoA + L-Homoserine <=> CoA + O-Succinyl-L-homoserine (R01777, EC 2.3.1.46). Catalysed by homoserine O-succinyltransferase/O-acetyltransferase: KPR0928_01255.
* Taurine => Sulfite. Taurine + 2-Oxoglutarate + Oxygen <=> Sulfite + Aminoacetaldehyde + Succinate + CO2 (R05320, EC 1.14.11.17). Catalysed by taurine dioxygenase: tauD (KPR0928_05190).
* Alkanesulfonate => Sulfite. Alkanesulfonate + Reduced FMN + Oxygen <=> Aldehyde + FMN + Sulfite + H2O (R07210, EC 1.14.14.5). Catalysed by FMN reductase: KPR0928_09170; alkanesulfonate monooxygenase: KPR0928_09160, KPR0928_15245, KPR0928_20525.
* Methanesulfonic acid => Sulfite. Methanesulfonic acid + Reduced FMN + Oxygen <=> FMN + Sulfite + H2O + Formaldehyde (R10206, EC 1.14.14.34, 1.14.14.5). Catalysed by FMN reductase: KPR0928_09170; alkanesulfonate monooxygenase: KPR0928_09160, KPR0928_15245, KPR0928_20525.

Other genes on the map
* KPR0928_18775: thiosulfate transporter subunit [K02048]
* KPR0928_25240: sulfate transporter subunit [K23163]
* KPR0928_18770: sulfate/thiosulfate transporter subunit [K02046]
* cysW (KPR0928_18765): sulfate/thiosulfate transporter permease subunit [K02047]
* KPR0928_18760: sulfate/thiosulfate transporter subunit [K02045; EC 7.3.2.3]
* tauA (KPR0928_05175): taurine ABC transporter substrate-binding protein [K15551]
* KPR0928_05185: taurine transporter subunit [K15552]
* tauB (KPR0928_05180): taurine transporter ATP-binding subunit [K10831; EC 7.6.2.7]
* KPR0928_09165: alkanesulfonate transporter substrate-binding subunit [K15553]
* KPR0928_15230: ABC transporter substrate-binding protein [K15553]
* KPR0928_15235: sulfonate ABC transporter substrate-binding protein [K15553]
* KPR0928_20485: ABC transporter [K15553]
* ssuC (KPR0928_09155): alkanesulfonate transporter permease subunit [K15554]
* KPR0928_15225: sulfonate ABC transporter permease [K15554]
* ssuB (KPR0928_09150): aliphatic sulfonates transport ATP-binding subunit [K15555; EC 7.6.2.14]
* KPR0928_15220: ABC transporter [K15555; EC 7.6.2.14]

Modules complete in this genome
* Cysteine biosynthesis, serine => cysteine (M00021)
* Assimilatory sulfate reduction, sulfate => H2S (M00176)
